CoA synthesis in Mycobacterium tuberculosis H37Rv
Subsystem of AGORA2 Mycobacterium tuberculosis H37Rv, a genome-scale metabolic model of Mycobacterium tuberculosis H37Rv, version 2.01. It holds 10 reactions and 10 genes.
Reactions are grouped by the subsystem they have in other AGORA2 strains.

1. acyl-carrier protein synthase (ACPS1), EC 2.7.8.7
   apoprotein + CoA → acyl carrier protein + H+ + adenosine 3,5-bismonophosphate(4-)  (cytoplasm)
   Genes: Mycobacterium_tuberculosis_H37Rv.RAST.CDS.2778

2. 3-methyl-2-oxobutanoate hydroxymethyltransferase (MOHMT), EC 2.1.2.11
   3-methyl-2-oxobutanoate + H2O + 5,10-Methylenetetrahydrofolate → 2-Dehydropantoate + 5,6,7,8-Tetrahydrofolate  (cytoplasm)
   Genes: Mycobacterium_tuberculosis_H37Rv.RAST.CDS.2441

3. 2 dehydropantoate 2 reductase (DPRr), EC 1.1.1.169
   2-Dehydropantoate + H+ + NADPH ⇌ NADP+ + (R)-Pantoate  (cytoplasm)
   Genes: Mycobacterium_tuberculosis_H37Rv.RAST.CDS.3294 or Mycobacterium_tuberculosis_H37Rv.RAST.CDS.2831

4. pantothenate synthase (PANTS), EC 6.3.2.1
   beta-alanine + ATP + (R)-Pantoate → AMP + H+ + (R)-Pantothenate + Diphosphate  (cytoplasm)
   Genes: Mycobacterium_tuberculosis_H37Rv.RAST.CDS.3956

5. Pantothenate Kinase (PNTK), EC 2.7.1.33
   ATP + (R)-Pantothenate → D-4-Phosphopantothenate + ADP + H+  (cytoplasm)
   Genes: Mycobacterium_tuberculosis_H37Rv.RAST.CDS.3954 or Mycobacterium_tuberculosis_H37Rv.RAST.CDS.1202

6. Phosphopantothenate-Cysteine Ligase (PPNCL3), EC 6.3.2.-, 6.3.2.5
   D-4-Phosphopantothenate + ATP + L-cysteine → N-((R)-4-Phosphopantothenoyl)-L-cysteine + AMP + H+ + Diphosphate  (cytoplasm)
   Genes: Mycobacterium_tuberculosis_H37Rv.RAST.CDS.1528

7. Phosphopantothenoylcysteine Decarboxylase (PPCDC), EC 4.1.1.36
   N-((R)-4-Phosphopantothenoyl)-L-cysteine + H+ → CO2 + Pantetheine 4-phosphate  (cytoplasm)
   Genes: Mycobacterium_tuberculosis_H37Rv.RAST.CDS.1528 and Mycobacterium_tuberculosis_H37Rv.RAST.CDS.1528

8. Phosphopantetheine Adenylyltransferase (Ec 2.7.7.3) (PTPAT)
   ATP + H+ + Pantetheine 4-phosphate → Dephospho-CoA + Diphosphate  (cytoplasm)
   Genes: Mycobacterium_tuberculosis_H37Rv.RAST.CDS.3254

9. Dephospho Coenzyme A Kinase (DPCOAK), EC 2.7.1.24
   ATP + Dephospho-CoA → ADP + CoA + H+  (cytoplasm)
   Genes: Mycobacterium_tuberculosis_H37Rv.RAST.CDS.1785

10. (R)-4-Phosphopantothenate:L-Cysteine Ligase Ec:6.3.2.5 (r0671)
   D-4-Phosphopantothenate + CTP + L-cysteine → N-((R)-4-Phosphopantothenoyl)-L-cysteine + CMP + H+ + Diphosphate  (cytoplasm)
   Genes: Mycobacterium_tuberculosis_H37Rv.RAST.CDS.1528

Genes: Mycobacterium_tuberculosis_H37Rv.RAST.CDS.2778, Mycobacterium_tuberculosis_H37Rv.RAST.CDS.1785, Mycobacterium_tuberculosis_H37Rv.RAST.CDS.3294, Mycobacterium_tuberculosis_H37Rv.RAST.CDS.2831, Mycobacterium_tuberculosis_H37Rv.RAST.CDS.2441, Mycobacterium_tuberculosis_H37Rv.RAST.CDS.3956, Mycobacterium_tuberculosis_H37Rv.RAST.CDS.3954, Mycobacterium_tuberculosis_H37Rv.RAST.CDS.1202, Mycobacterium_tuberculosis_H37Rv.RAST.CDS.1528, Mycobacterium_tuberculosis_H37Rv.RAST.CDS.3254